Lreu_LR12 (Lactobacillus_reuteri_MM41A_GEM), a genome-scale metabolic model of Limosilactobacillus reuteri: subsystems with one or two reactions
The model file names no subsystems; reactions are grouped by the subsystem or pathway that their identifiers have in BiGG, VMH, KEGG or MetaCyc, so a group may be only a fragment of its pathway.

1. 4 Aminobenzoate mitochondrial transport via diffusion
   4-Aminobenzoate [cytosol] <-> 4-Aminobenzoate [extracellular space]
Subsystem: Transport of unknown mechanism

1. Acetolactate decarboxylase, EC 4.1.1.5
   (S)-2-Acetolactate + H+ -> R Acetoin + CO2  (cytosol)
   Genes: LLMG_RS07390_missing or DKZ23_00940
2. undecaprenol kinase
   ATP + Undecaprenol -> ADP + H+ + Undecaprenyl phosphate  (cytosol)
   Genes: DKZ23_05050
Subsystem: Carbohydrate Metabolism

1. Deoxycytidine kinase, EC 2.7.1.145, 2.7.1.213, 2.7.1.74
   ATP + Deoxycytidine <-> ADP + DCMP + H+  (cytosol)
   Genes: DKZ23_07515
2. Deoxyinosine kinase
   ATP + Deoxyinosine -> ADP + DIMP  (cytosol)
   Genes: DKZ23_10435 or DKZ23_07250
Subsystem: Nucleotides and nucleic acids

1. 4 amino 5 hydroxymethyl 2 methylpyrimidine synthetase
   5-amino-1-(5-phospho-D-ribosyl)imidazole + H2O -> 4-Amino-5-hydroxymethyl-2-methylpyrimidine + Glycolaldehyde + 0.5 O2 + Phosphate  (cytosol)
   Genes: lp_3492_missing or lp_1072_missing or DKZ23_08745
2. Thiamine diphosphokinase, EC 2.7.6.2
   ATP + Thiamin -> AMP + H+ + Thiamine diphosphate  (cytosol)
   Genes: DKZ23_01440
Subsystem: Thiamine metabolism

1. Phosphoribosylaminoimidazole carboxylase, EC 4.1.1.21
   5-amino-1-(5-phospho-D-ribosyl)imidazole + CO2 -> 5-amino-1-(5-phospho-D-ribosyl)imidazole-4-carboxylate + H+  (cytosol)
   Genes: (DKZ23_00950 and DKZ23_00945) or (DKZ23_00835 and DKZ23_00945)
Subsystem: IMP Biosynthesis

1. alcohol dehydrogenase (propanol), EC 1.1.1.1, 1.1.1.2, 1.1.1.202
   NAD+ + 1-Propanol <-> H+ + NADH + Propanal  (cytosol)
   Genes: DKZ23_04045 or DKZ23_01875
Subsystem: 1 2 Propanediol Catabolism

1. Aldose reductase (methylglyoxal), EC 1.1.1.-
   H+ + Methylglyoxal + NADPH -> Acetol cytosol + NADP+  (cytosol)
   Genes: (DKZ23_06830 or DKZ23_09110 or b0207_missing or b3001_missing) or DKZ23_07110
2. D-Lactaldehyde:NAD+ 1-oxidoreductase, EC 1.1.1.78, 1.1.1.79
   H+ + Methylglyoxal + NADH -> D-Lactaldehyde + NAD+  (cytosol)
   Genes: DKZ23_07110
Subsystem: Methylglyoxal Metabolism

1. N-acetylmuramoyl-L-alanine amidase, EC 3.5.1.28
   N-Acetyl-D-muramoyl-L-alanine + H2O -> N-Acetyl-D-muramoate + L-Alanine  (cytosol)
   Genes: DKZ23_02200 or DKZ23_02795
Subsystem: Peptidoglycan biosynthesis

1. S-adenosylmethione:2-demthylmenaquinone methyltransferase (menaquinone 7)
   2-Demethylmenaquinone 7 + S-Adenosyl-L-methionine + NADPH -> S-Adenosyl-L-homocysteine + Menaquinol 7 + NADP+  (cytosol)
   Genes: DKZ23_06410
Subsystem: Coenzymes and prosthetic groups

1. L-arginine transport via ABC system, EC 3.6.3.21
   L-Arginine [extracellular space] + ATP [cytosol] + H2O [cytosol] -> ADP [cytosol] + L-Arginine [cytosol] + H+ [cytosol] + Phosphate [cytosol]
   Genes: DKZ23_09035 or LAR_RS03930_missing
Subsystem: ATP-driven transport

1. ATP maintenance requirement, EC 3.6.1.15, 3.6.1.3, 3.6.1.5, 3.6.1.8, 3.6.3.1, 3.6.3.10, 3.6.3.11, 3.6.3.12, 3.6.3.14, 3.6.3.15, 3.6.3.16, 3.6.3.17, 3.6.3.18, 3.6.3.19, 3.6.3.2, 3.6.3.20, 3.6.3.21, 3.6.3.22, 3.6.3.23, 3.6.3.24, 3.6.3.25, 3.6.3.26, 3.6.3.27, 3.6.3.28, 3.6.3.29, 3.6.3.3, 3.6.3.30, 3.6.3.31, 3.6.3.32, 3.6.3.33, 3.6.3.34, 3.6.3.35, 3.6.3.36, 3.6.3.37, 3.6.3.38, 3.6.3.39, 3.6.3.4, 3.6.3.40, 3.6.3.41, 3.6.3.42, 3.6.3.43, 3.6.3.44, 3.6.3.46, 3.6.3.47, 3.6.3.48, 3.6.3.49, 3.6.3.5, 3.6.3.50, 3.6.3.51, 3.6.3.52, 3.6.3.53, 3.6.3.54, 3.6.3.6, 3.6.3.7, 3.6.3.8, 3.6.3.9, 3.6.4.1, 3.6.4.10, 3.6.4.11, 3.6.4.12, 3.6.4.13, 3.6.4.2, 3.6.4.3, 3.6.4.4, 3.6.4.5, 3.6.4.6, 3.6.4.7, 3.6.4.8, 3.6.4.9
   ATP + H2O -> ADP + H+ + Phosphate  (cytosol)
   Genes: b0650_missing or DKZ23_01430
Subsystem: Biomass and maintenance functions

1. Cellobiose transport via PEPPyr PTS
   Cellobiose [extracellular space] + Phosphoenolpyruvate [cytosol] -> 6-Phospho-beta-D-glucosyl-(1,4)-D-glucose [cytosol] + Pyruvate [cytosol]
   Genes: (((DKZ23_06990 and LLMG_RS02230_missing and LLMG_RS02225_missing and LLMG_RS02240_missing and DKZ23_06985) or (DKZ23_06990 and DKZ23_06985)) or ((DKZ23_06985 and b2715_missing and b2415_missing) or (b1737_missing and b1738_missing and b1736_missing and DKZ23_06985 and b2415_missing))) or ((((lp_3008_missing and lp_3009_missing and lp_3010_missing) or (lp_2780_missing and lp_2781_missing)) and DKZ23_06990 and DKZ23_01110) or (DKZ23_06990 and DKZ23_01110))
Subsystem: Transport, Inner Membrane

1. Menaquinol oxidase  71 protons
   2 H+ [cytosol] + Menaquinol 7 [cytosol] + 0.5 O2 [cytosol] -> H2O [cytosol] + 2 H+ [extracellular space] + Menaquinone 7 [cytosol]
   Genes: ((DKZ23_02680 and LLMG_RS09330_missing and DKZ23_02690 and LLMG_RS09320_missing) or ((DKZ23_02690 and lp_1126_missing) and DKZ23_02680 and lp_1129_missing)) or (DKZ23_02680 or LAR_RS02685_missing or DKZ23_02690 or LAR_RS02695_missing) Closed in the default model.
2. NADH dehydrogenase  Menaquinone 7  no proton
   H+ + Menaquinone 7 + NADH -> Menaquinol 7 + NAD+  (cytosol)
   Genes: (DKZ23_02670 or LLMG_RS08715_missing) or (DKZ23_02670 or lp_1069_missing) Closed in the default model.
Subsystem: Membrane bioenergetics

1. dihydroneopterin aldolase
   Dihydroneopterin [default] -> 2 Amino 4 hydroxy 6 hydroxymethyl 7 8 dihydropteridine [cytosol] + Glycolaldehyde [cytosol]
   Genes: DKZ23_01195
Subsystem: Folate biosynthesis

1. GTP cyclohydrolase II
   GTP + 3 H2O -> 2 5 Diamino 6 hydroxy 4 5 phosphoribosylamino pyrimidine + Formate + 2 H+ + Diphosphate  (cytosol)
   Genes: DKZ23_06695
2. Diaminohydroxyphosphoribosylaminopyrimidine deaminase
   2 5 Diamino 6 hydroxy 4 5 phosphoribosylamino pyrimidine + H2O + H+ -> 5-Amino-6-(5'-phosphoribosylamino)uracil + Ammonium  (cytosol)
   Genes: DKZ23_06685
Subsystem: Riboflavin metabolism

1. Formylmethionine deformylase, EC 3.5.1.31
   N Formyl L methionine + H2O -> Formate + L-Methionine  (cytosol)
   Genes: DKZ23_05640 or DKZ23_02635
2. ribosylhomocysteinase, EC 4.4.1.21
   H2O + S-Ribosyl-L-homocysteine -> L-Homocysteine + D-Ribose  (cytosol)
   Genes: DKZ23_04985
Subsystem: Amino acids and related molecules

1. farnesyltranstransferase, EC 2.5.1.29
   Farnesyl diphosphate + Isopentenyl diphosphate -> Geranylgeranyl diphosphate + Diphosphate  (cytosol)
   Genes: DKZ23_01365 or DKZ23_06400
2. Hydroxymethylglutaryl CoA synthase, EC 2.3.3.10
   CoA + H+ + Hydroxymethylglutaryl CoA <-> Acetoacetyl-CoA + Acetyl-CoA + H2O  (cytosol)
   Genes: DKZ23_00495
Subsystem: Cholesterol metabolism

1. glucose-1-phosphate phosphodismutase
   2 D-Glucose 1-phosphate -> D-Glucose 1,6-bisphosphate + D-Glucose  (cytosol)
   Genes: DKZ23_06780
2. B phosphoglucomutase, EC 5.4.2.6
   Beta D glucose 6 phosphate <-> Beta D Glucose 1 phosphate  (cytosol)
   Genes: lp_0027_missing or DKZ23_06780
Subsystem: Carbohydrates and related molecules

1. glycerol-3-phosphate cytidylyltransferase, EC 2.7.7.39
   CTP + Glycerol 3-phosphate + H+ -> CDPglycerol + Diphosphate  (cytosol)
   Genes: DKZ23_00560
2. trans-hexaprenyltranstransferase, EC 2.5.1.-
   all-trans-Hexaprenyl diphosphate + Isopentenyl diphosphate -> All-trans-Heptaprenyl diphosphate + Diphosphate  (cytosol)
   Genes: DKZ23_06400
Subsystem: Teichoic acid biosynthesis

1. Galactose 1 phosphate uridylyltransferase, EC 2.7.7.10, 2.7.7.64
   Alpha-D-Galactose 1-phosphate + H+ + UTP <-> Diphosphate + UDPgalactose  (cytosol)
   Genes: DKZ23_06460
2. Raffinose galactohydrolase, EC 3.2.1, 3.2.1.22
   H2O [cytosol] + Raffinose [default] -> D-Galactose [cytosol] + Sucrose [default]
   Genes: DKZ23_05320
Subsystem: Galactose metabolism

1. Glutamine synthetase, EC 6.3.1.2
   ATP + L-Glutamate + Ammonium -> ADP + L-Glutamine + H+ + Phosphate  (cytosol)
   Genes: DKZ23_07150
2. Glutaminase, EC 1.4.1.13, 1.4.7.1, 3.5.1.2, 3.5.1.38, 4.3.3.6, 6.3.4.2, 6.3.5.2, 6.3.5.4, 6.3.5.5
   L-Glutamine + H2O -> L-Glutamate + Ammonium  (cytosol)
   Genes: b0485_missing or DKZ23_07425
Subsystem: Glutamate metabolism

1. 4-aminobutyrate/glutamate antiport
   4-Aminobutanoate [cytosol] + L-Glutamate [extracellular space] <-> 4-Aminobutanoate [extracellular space] + L-Glutamate [cytosol]
   Genes: DKZ23_02725
Subsystem: Putative Transporters

1. aldehyde dehydrogenase (D-glyceraldehyde, NAD), EC 1.2.1.3
   D-Glyceraldehyde + H2O + NAD+ -> (R)-Glycerate + 2 H+ + NADH  (cytosol)
   Genes: DKZ23_09420
2. glycerol dehydratase, EC 4.2.1.30
   Glycerol [cytosol] <-> 3_Hydroxypropanal [default] + H2O [cytosol]
   Genes: DKZ23_01930 or DKZ23_01910 or DKZ23_01950 or DKZ23_01925 or DKZ23_01945 or DKZ23_01935 or DKZ23_01940
Subsystem: Glycerolipid metabolism

1. glycerate kinase, EC 2.7.1.31
   ATP + (R)-Glycerate -> 3-Phospho-D-glycerate + ADP + H+  (cytosol)
   Genes: DKZ23_10075
Subsystem: Glyoxylate Metabolism

1. histidine decarboxylase, EC 4.1.1.22, 4.1.1.28
   H+ + L-Histidine -> CO2 + Histamine  (cytosol)
   Genes: DKZ23_08025
2. Phosphoribosylpyrophosphate synthetase, EC 2.7.6.1
   ATP + Alpha-D-Ribose 5-phosphate <-> AMP + H+ + 5-Phospho-alpha-D-ribose 1-diphosphate  (cytosol)
   Genes: (DKZ23_03315 or LLMG_RS10225_missing) or (DKZ23_03315 or DKZ23_00405)
Subsystem: Histidine metabolism

1. Maltose phosphorylase, EC 2.4.1.8
   Maltose + Phosphate <-> Beta D Glucose 1 phosphate + D-Glucose  (cytosol)
   Genes: ((DKZ23_06775 or LLMG_RS02310_missing) or (DKZ23_06775 or lp_0028_missing or lp_1730_missing or lp_3530_missing)) or (DKZ23_06775 or DKZ23_07610)
Subsystem: Starch and sucrose metabolism

1. NAPRTase (rev), EC 2.4.2.11
   H+ + Nicotinate + 5-Phospho-alpha-D-ribose 1-diphosphate -> Nicotinate D-ribonucleotide + Diphosphate  (cytosol)
   Genes: (lp_2771_missing or DKZ23_07400) or (LAR_RS00810_missing or DKZ23_07400)
Subsystem: Nicotinate and nicotinamide metabolism

1. Phosphopantothenate-cysteine ligase, EC 6.3.2.5
   D-4'-Phosphopantothenate + CTP + L-Cysteine -> N-((R)-4-Phosphopantothenoyl)-L-cysteine + CDP + H+ + Phosphate  (cytosol)
   Genes: DKZ23_01400
Subsystem: Vitamins and Cofactor Biosynthesis

1. Cob(I)yrinate a,c diamide <=>  Adenosyl cobyrinate a,c diamide
   ATP + Cob(I)yrinate a,c diamide + H2O -> Adenosyl cobyrinate diamide + Phosphate + Diphosphate  (cytosol)
   Genes: DKZ23_01890 or LAR_RS09150_missing
Subsystem: Porphyrin and chlorophyll metabolism

1. D-sorbitol transport via PEP:Pyr PTS
   Phosphoenolpyruvate [cytosol] + D-Sorbitol [extracellular space] -> Pyruvate [cytosol] + D-Sorbitol 6-phosphate [cytosol]
   Genes: (DKZ23_06990 and DKZ23_06985) or (((lp_3652_missing and lp_3653_missing and lp_3654_missing) or (lp_3618_missing and lp_3619_missing and lp_3620_missing)) and DKZ23_06990 and DKZ23_01110)
Subsystem: PEP-dependent transporter

1. selenocysteine lyase
   Reduced dithiothreitol + L-Selenocysteine -> L-Alanine + Oxidized dithiothreitol + H+ + Selenide  (cytosol)
   Genes: DKZ23_02705 or DKZ23_00375 or DKZ23_04700
2. Selenophosphate synthase, EC 2.7.9.3
   ATP + H2O + Selenide -> AMP + Phosphate + Selenophosphate  (cytosol)
   Genes: DKZ23_01635
Subsystem: Selenoamino acid metabolism

1. Tryptophan transaminase, EC 2.6.1.27
   2-Oxoglutarate + L-Tryptophan <-> L-Glutamate + Indolepyruvate  (cytosol)
   Genes: DKZ23_10535 or (DKZ23_09610 or lp_2684_missing)
Subsystem: Tryptophan metabolism

1. undecaprenyl-diphosphate synthase
   all-trans-Decaprenyl diphosphate + Isopentenyl diphosphate -> Diphosphate + Undecaprenyl diphosphate  (cytosol)
   Genes: DKZ23_00555
Subsystem: Polyprenyl Metabolism